Metabolic pathways - Psychrobacter sp. AntiMn-1 (part 1 of 7)
KEGG pathway psya01100
Organism: Psychrobacter sp. AntiMn-1 (Prokaryotes > Bacteria > other Gammaproteobacteria > Psychrobacter)
Projected from a reference pathway through KEGG orthologs, so not all of it need apply to this organism.
Class: Pathway map

Fatty acid biosynthesis, elongation (module M00083, complete in this genome):
1) Acetyl-[acyl-carrier protein] + Malonyl-[acyl-carrier protein] <=> Acetoacetyl-[acp]. Acetyl-[acyl-carrier protein] + Malonyl-[acyl-carrier protein] <=> Acetoacetyl-[acp] + CO2 + Acyl-carrier protein (R04355, EC 2.3.1.179, 2.3.1.41). Catalysed by 3-oxoacyl-[acyl-carrier-protein] synthase I: AOT82_2174; 3-oxoacyl-[acyl-carrier-protein] synthase II: AOT82_2084.
2) Acetoacetyl-[acp] <=> (3R)-3-Hydroxybutanoyl-[acyl-carrier protein]. (3R)-3-Hydroxybutanoyl-[acyl-carrier protein] + NADP+ <=> Acetoacetyl-[acp] + NADPH + H+ (R04533, EC 1.1.1.100). Catalysed by 3-oxoacyl-[acyl-carrier protein] reductase: AOT82_135, AOT82_2203, AOT82_2480.
3) (3R)-3-Hydroxybutanoyl-[acyl-carrier protein] <=> But-2-enoyl-[acyl-carrier protein]. (3R)-3-Hydroxybutanoyl-[acyl-carrier protein] <=> But-2-enoyl-[acyl-carrier protein] + H2O (R04428, EC 4.2.1.59). Catalysed by 3-hydroxyacyl-[acyl-carrier-protein] dehydratase: AOT82_2705.
4) But-2-enoyl-[acyl-carrier protein] <=> Butyryl-[acp]. Butyryl-[acp] + NAD+ <=> But-2-enoyl-[acyl-carrier protein] + NADH + H+ (R04429, EC 1.3.1.9). Catalysed by enoyl-[acyl-carrier protein] reductase I: AOT82_481. Alternatively: Butyryl-[acp] + NADP+ <=> But-2-enoyl-[acyl-carrier protein] + NADPH + H+ (R04430, EC 1.3.1.10). Catalysed by enoyl-[acyl-carrier protein] reductase I: AOT82_481.
5) Butyryl-[acp] + Malonyl-[acyl-carrier protein] <=> 3-Oxohexanoyl-[acp]. Butyryl-[acp] + Malonyl-[acyl-carrier protein] <=> 3-Oxohexanoyl-[acp] + CO2 + Acyl-carrier protein (R04952, EC 2.3.1.179, 2.3.1.41). Catalysed by 3-oxoacyl-[acyl-carrier-protein] synthase I: AOT82_2174; 3-oxoacyl-[acyl-carrier-protein] synthase II: AOT82_2084.
6) 3-Oxohexanoyl-[acp] <=> (3R)-3-Hydroxyhexanoyl-[acyl-carrier protein]. (3R)-3-Hydroxyhexanoyl-[acyl-carrier protein] + NADP+ <=> 3-Oxohexanoyl-[acp] + NADPH + H+ (R04953, EC 1.1.1.100). Catalysed by 3-oxoacyl-[acyl-carrier protein] reductase: AOT82_135, AOT82_2203, AOT82_2480.
7) (3R)-3-Hydroxyhexanoyl-[acyl-carrier protein] <=> trans-Hex-2-enoyl-[acp]. (3R)-3-Hydroxyhexanoyl-[acyl-carrier protein] <=> trans-Hex-2-enoyl-[acp] + H2O (R04954, EC 4.2.1.59). Catalysed by 3-hydroxyacyl-[acyl-carrier-protein] dehydratase: AOT82_2705.
8) trans-Hex-2-enoyl-[acp] <=> Hexanoyl-[acp]. Hexanoyl-[acp] + NAD+ <=> trans-Hex-2-enoyl-[acp] + NADH + H+ (R04955, EC 1.3.1.9). Catalysed by enoyl-[acyl-carrier protein] reductase I: AOT82_481. Alternatively: Hexanoyl-[acp] + NADP+ <=> trans-Hex-2-enoyl-[acp] + NADPH + H+ (R04956, EC 1.3.1.10). Catalysed by enoyl-[acyl-carrier protein] reductase I: AOT82_481.
9) Hexanoyl-[acp] + Malonyl-[acyl-carrier protein] <=> 3-Oxooctanoyl-[acp]. Hexanoyl-[acp] + Malonyl-[acyl-carrier protein] <=> 3-Oxooctanoyl-[acp] + CO2 + Acyl-carrier protein (R04957, EC 2.3.1.179, 2.3.1.41). Catalysed by 3-oxoacyl-[acyl-carrier-protein] synthase I: AOT82_2174; 3-oxoacyl-[acyl-carrier-protein] synthase II: AOT82_2084.
10) 3-Oxooctanoyl-[acp] <=> (3R)-3-Hydroxyoctanoyl-[acyl-carrier protein]. (3R)-3-Hydroxyoctanoyl-[acyl-carrier protein] + NADP+ <=> 3-Oxooctanoyl-[acp] + NADPH + H+ (R04536, EC 1.1.1.100). Catalysed by 3-oxoacyl-[acyl-carrier protein] reductase: AOT82_135, AOT82_2203, AOT82_2480.
11) (3R)-3-Hydroxyoctanoyl-[acyl-carrier protein] <=> trans-Oct-2-enoyl-[acp]. (3R)-3-Hydroxyoctanoyl-[acyl-carrier protein] <=> trans-Oct-2-enoyl-[acp] + H2O (R04537, EC 4.2.1.59). Catalysed by 3-hydroxyacyl-[acyl-carrier-protein] dehydratase: AOT82_2705.
12) trans-Oct-2-enoyl-[acp] <=> Octanoyl-[acp]. Octanoyl-[acp] + NAD+ <=> trans-Oct-2-enoyl-[acp] + NADH + H+ (R04958, EC 1.3.1.9). Catalysed by enoyl-[acyl-carrier protein] reductase I: AOT82_481. Alternatively: Octanoyl-[acp] + NADP+ <=> trans-Oct-2-enoyl-[acp] + NADPH + H+ (R04959, EC 1.3.1.10). Catalysed by enoyl-[acyl-carrier protein] reductase I: AOT82_481.
13) Octanoyl-[acp] + Malonyl-[acyl-carrier protein] <=> 3-Oxodecanoyl-[acp]. Octanoyl-[acp] + Malonyl-[acyl-carrier protein] <=> 3-Oxodecanoyl-[acp] + CO2 + Acyl-carrier protein (R04960, EC 2.3.1.179, 2.3.1.41). Catalysed by 3-oxoacyl-[acyl-carrier-protein] synthase I: AOT82_2174; 3-oxoacyl-[acyl-carrier-protein] synthase II: AOT82_2084.
14) 3-Oxodecanoyl-[acp] <=> (3R)-3-Hydroxydecanoyl-[acyl-carrier protein]. (3R)-3-Hydroxydecanoyl-[acyl-carrier protein] + NADP+ <=> 3-Oxodecanoyl-[acp] + NADPH (R04534, EC 1.1.1.100). Catalysed by 3-oxoacyl-[acyl-carrier protein] reductase: AOT82_135, AOT82_2203, AOT82_2480.
15) (3R)-3-Hydroxydecanoyl-[acyl-carrier protein] <=> trans-Dec-2-enoyl-[acp]. (3R)-3-Hydroxydecanoyl-[acyl-carrier protein] <=> trans-Dec-2-enoyl-[acp] + H2O (R04535, EC 4.2.1.59). Catalysed by 3-hydroxyacyl-[acyl-carrier-protein] dehydratase: AOT82_2705.
16) trans-Dec-2-enoyl-[acp] <=> Decanoyl-[acp]. Decanoyl-[acp] + NAD+ <=> trans-Dec-2-enoyl-[acp] + NADH + H+ (R04961, EC 1.3.1.9). Catalysed by enoyl-[acyl-carrier protein] reductase I: AOT82_481. Alternatively: Decanoyl-[acp] + NADP+ <=> trans-Dec-2-enoyl-[acp] + NADPH + H+ (R04962, EC 1.3.1.10). Catalysed by enoyl-[acyl-carrier protein] reductase I: AOT82_481.
17) Decanoyl-[acp] + Malonyl-[acyl-carrier protein] <=> 3-Oxododecanoyl-[acp]. Decanoyl-[acp] + Malonyl-[acyl-carrier protein] <=> 3-Oxododecanoyl-[acp] + CO2 + Acyl-carrier protein (R04963, EC 2.3.1.179, 2.3.1.41). Catalysed by 3-oxoacyl-[acyl-carrier-protein] synthase I: AOT82_2174; 3-oxoacyl-[acyl-carrier-protein] synthase II: AOT82_2084.
18) 3-Oxododecanoyl-[acp] <=> (3R)-3-Hydroxydodecanoyl-[acyl-carrier protein]. (3R)-3-Hydroxydodecanoyl-[acyl-carrier protein] + NADP+ <=> 3-Oxododecanoyl-[acp] + NADPH + H+ (R04964, EC 1.1.1.100). Catalysed by 3-oxoacyl-[acyl-carrier protein] reductase: AOT82_135, AOT82_2203, AOT82_2480.
19) (3R)-3-Hydroxydodecanoyl-[acyl-carrier protein] <=> trans-Dodec-2-enoyl-[acp]. (3R)-3-Hydroxydodecanoyl-[acyl-carrier protein] <=> trans-Dodec-2-enoyl-[acp] + H2O (R04965, EC 4.2.1.59). Catalysed by 3-hydroxyacyl-[acyl-carrier-protein] dehydratase: AOT82_2705.
20) trans-Dodec-2-enoyl-[acp] <=> Dodecanoyl-[acyl-carrier protein]. Dodecanoyl-[acyl-carrier protein] + NAD+ <=> trans-Dodec-2-enoyl-[acp] + NADH + H+ (R04724, EC 1.3.1.9). Catalysed by enoyl-[acyl-carrier protein] reductase I: AOT82_481. Alternatively: Dodecanoyl-[acyl-carrier protein] + NADP+ <=> trans-Dodec-2-enoyl-[acp] + NADPH + H+ (R04725, EC 1.3.1.10). Catalysed by enoyl-[acyl-carrier protein] reductase I: AOT82_481.
21) Dodecanoyl-[acyl-carrier protein] + Malonyl-[acyl-carrier protein] <=> 3-Oxotetradecanoyl-[acp]. Dodecanoyl-[acyl-carrier protein] + Malonyl-[acyl-carrier protein] <=> 3-Oxotetradecanoyl-[acp] + CO2 + Acyl-carrier protein (R04726, EC 2.3.1.179, 2.3.1.41). Catalysed by 3-oxoacyl-[acyl-carrier-protein] synthase I: AOT82_2174; 3-oxoacyl-[acyl-carrier-protein] synthase II: AOT82_2084.
22) 3-Oxotetradecanoyl-[acp] <=> (3R)-3-Hydroxytetradecanoyl-[acyl-carrier protein]. (3R)-3-Hydroxytetradecanoyl-[acyl-carrier protein] + NADP+ <=> 3-Oxotetradecanoyl-[acp] + NADPH + H+ (R04566, EC 1.1.1.100). Catalysed by 3-oxoacyl-[acyl-carrier protein] reductase: AOT82_135, AOT82_2203, AOT82_2480.
23) (3R)-3-Hydroxytetradecanoyl-[acyl-carrier protein] <=> trans-Tetradec-2-enoyl-[acp]. (3R)-3-Hydroxytetradecanoyl-[acyl-carrier protein] <=> trans-Tetradec-2-enoyl-[acp] + H2O (R04568, EC 4.2.1.59). Catalysed by 3-hydroxyacyl-[acyl-carrier-protein] dehydratase: AOT82_2705.
24) trans-Tetradec-2-enoyl-[acp] <=> Tetradecanoyl-[acp]. Tetradecanoyl-[acp] + NAD+ <=> trans-Tetradec-2-enoyl-[acp] + NADH + H+ (R04966, EC 1.3.1.9). Catalysed by enoyl-[acyl-carrier protein] reductase I: AOT82_481. Alternatively: Tetradecanoyl-[acp] + NADP+ <=> trans-Tetradec-2-enoyl-[acp] + NADPH + H+ (R04967, EC 1.3.1.10). Catalysed by enoyl-[acyl-carrier protein] reductase I: AOT82_481.
25) Tetradecanoyl-[acp] + Malonyl-[acyl-carrier protein] <=> 3-Oxohexadecanoyl-[acp]. Tetradecanoyl-[acp] + Malonyl-[acyl-carrier protein] <=> 3-Oxohexadecanoyl-[acp] + CO2 + Acyl-carrier protein (R04968, EC 2.3.1.179, 2.3.1.41). Catalysed by 3-oxoacyl-[acyl-carrier-protein] synthase I: AOT82_2174; 3-oxoacyl-[acyl-carrier-protein] synthase II: AOT82_2084.
26) 3-Oxohexadecanoyl-[acp] <=> (3R)-3-Hydroxypalmitoyl-[acyl-carrier protein]. (3R)-3-Hydroxypalmitoyl-[acyl-carrier protein] + NADP+ <=> 3-Oxohexadecanoyl-[acp] + NADPH + H+ (R04543, EC 1.1.1.100). Catalysed by 3-oxoacyl-[acyl-carrier protein] reductase: AOT82_135, AOT82_2203, AOT82_2480.
27) (3R)-3-Hydroxypalmitoyl-[acyl-carrier protein] <=> trans-Hexadec-2-enoyl-[acp]. (3R)-3-Hydroxypalmitoyl-[acyl-carrier protein] <=> trans-Hexadec-2-enoyl-[acp] + H2O (R04544, EC 4.2.1.59). Catalysed by 3-hydroxyacyl-[acyl-carrier-protein] dehydratase: AOT82_2705.
28) trans-Hexadec-2-enoyl-[acp] <=> Hexadecanoyl-[acp]. Hexadecanoyl-[acp] + NAD+ <=> trans-Hexadec-2-enoyl-[acp] + NADH + H+ (R04969, EC 1.3.1.9). Catalysed by enoyl-[acyl-carrier protein] reductase I: AOT82_481. Alternatively: Hexadecanoyl-[acp] + NADP+ <=> trans-Hexadec-2-enoyl-[acp] + NADPH + H+ (R04970, EC 1.3.1.10). Catalysed by enoyl-[acyl-carrier protein] reductase I: AOT82_481.

beta-Oxidation (module M00087, complete in this genome):
1) Palmitoyl-CoA <=> trans-Hexadec-2-enoyl-CoA. Palmitoyl-CoA + FAD <=> trans-Hexadec-2-enoyl-CoA + FADH2 (R01279, EC 1.3.8.7, 1.3.99.-). Catalysed by acyl-CoA dehydrogenase: AOT82_276, AOT82_723; acyl-CoA dehydrogenase: AOT82_2252.
2) trans-Hexadec-2-enoyl-CoA <=> (S)-3-Hydroxyhexadecanoyl-CoA. (S)-3-Hydroxyhexadecanoyl-CoA <=> trans-Hexadec-2-enoyl-CoA + H2O (R04738, EC 4.2.1.17). Catalysed by enoyl-CoA hydratase: AOT82_348; 3-hydroxyacyl-CoA dehydrogenase / enoyl-CoA hydratase / 3-hydroxybutyryl-CoA epimerase: AOT82_721; 3-hydroxyacyl-CoA dehydrogenase / enoyl-CoA hydratase / 3-hydroxybutyryl-CoA epimerase / enoyl-CoA isomerase: AOT82_2140.
3) (S)-3-Hydroxyhexadecanoyl-CoA <=> 3-Oxopalmitoyl-CoA. (S)-3-Hydroxyhexadecanoyl-CoA + NAD+ <=> 3-Oxopalmitoyl-CoA + NADH + H+ (R04737, EC 1.1.1.35). Catalysed by 3-hydroxyacyl-CoA dehydrogenase / enoyl-CoA hydratase / 3-hydroxybutyryl-CoA epimerase: AOT82_721; 3-hydroxyacyl-CoA dehydrogenase / enoyl-CoA hydratase / 3-hydroxybutyryl-CoA epimerase / enoyl-CoA isomerase: AOT82_2140.
4) 3-Oxopalmitoyl-CoA <=> Tetradecanoyl-CoA + Acetyl-CoA. Tetradecanoyl-CoA + Acetyl-CoA <=> CoA + 3-Oxopalmitoyl-CoA (R03991, EC 2.3.1.16). Catalysed by acetyl-CoA acyltransferase: AOT82_2141.
5) Tetradecanoyl-CoA <=> trans-Tetradec-2-enoyl-CoA. Tetradecanoyl-CoA + FAD <=> trans-Tetradec-2-enoyl-CoA + FADH2 (R03990, EC 1.3.8.7, 1.3.99.-). Catalysed by acyl-CoA dehydrogenase: AOT82_276, AOT82_723; acyl-CoA dehydrogenase: AOT82_2252.
6) trans-Tetradec-2-enoyl-CoA <=> (S)-3-Hydroxytetradecanoyl-CoA. (S)-3-Hydroxytetradecanoyl-CoA <=> trans-Tetradec-2-enoyl-CoA + H2O (R04740, EC 4.2.1.17). Catalysed by enoyl-CoA hydratase: AOT82_348; 3-hydroxyacyl-CoA dehydrogenase / enoyl-CoA hydratase / 3-hydroxybutyryl-CoA epimerase: AOT82_721; 3-hydroxyacyl-CoA dehydrogenase / enoyl-CoA hydratase / 3-hydroxybutyryl-CoA epimerase / enoyl-CoA isomerase: AOT82_2140.
7) (S)-3-Hydroxytetradecanoyl-CoA <=> 3-Oxotetradecanoyl-CoA. (S)-3-Hydroxytetradecanoyl-CoA + NAD+ <=> 3-Oxotetradecanoyl-CoA + NADH (R04739, EC 1.1.1.35). Catalysed by 3-hydroxyacyl-CoA dehydrogenase / enoyl-CoA hydratase / 3-hydroxybutyryl-CoA epimerase: AOT82_721; 3-hydroxyacyl-CoA dehydrogenase / enoyl-CoA hydratase / 3-hydroxybutyryl-CoA epimerase / enoyl-CoA isomerase: AOT82_2140.
8) 3-Oxotetradecanoyl-CoA <=> Lauroyl-CoA + Acetyl-CoA. Lauroyl-CoA + Acetyl-CoA <=> CoA + 3-Oxotetradecanoyl-CoA (R03858, EC 2.3.1.16). Catalysed by acetyl-CoA acyltransferase: AOT82_2141.
9) Lauroyl-CoA <=> 2-trans-Dodecenoyl-CoA. Lauroyl-CoA + FAD <=> 2-trans-Dodecenoyl-CoA + FADH2 (R03857, EC 1.3.8.7, 1.3.99.-). Catalysed by acyl-CoA dehydrogenase: AOT82_276, AOT82_723; acyl-CoA dehydrogenase: AOT82_2252.
10) 2-trans-Dodecenoyl-CoA <=> (S)-3-Hydroxydodecanoyl-CoA. (S)-3-Hydroxydodecanoyl-CoA <=> 2-trans-Dodecenoyl-CoA + H2O (R04170, EC 4.2.1.17). Catalysed by enoyl-CoA hydratase: AOT82_348; 3-hydroxyacyl-CoA dehydrogenase / enoyl-CoA hydratase / 3-hydroxybutyryl-CoA epimerase: AOT82_721; 3-hydroxyacyl-CoA dehydrogenase / enoyl-CoA hydratase / 3-hydroxybutyryl-CoA epimerase / enoyl-CoA isomerase: AOT82_2140.
11) (S)-3-Hydroxydodecanoyl-CoA <=> 3-Oxododecanoyl-CoA. (S)-3-Hydroxydodecanoyl-CoA + NAD+ <=> 3-Oxododecanoyl-CoA + NADH + H+ (R04741, EC 1.1.1.35). Catalysed by 3-hydroxyacyl-CoA dehydrogenase / enoyl-CoA hydratase / 3-hydroxybutyryl-CoA epimerase: AOT82_721; 3-hydroxyacyl-CoA dehydrogenase / enoyl-CoA hydratase / 3-hydroxybutyryl-CoA epimerase / enoyl-CoA isomerase: AOT82_2140.
12) 3-Oxododecanoyl-CoA <=> Decanoyl-CoA + Acetyl-CoA. Decanoyl-CoA + Acetyl-CoA <=> CoA + 3-Oxododecanoyl-CoA (R04742, EC 2.3.1.16). Catalysed by acetyl-CoA acyltransferase: AOT82_2141.
13) Decanoyl-CoA <=> trans-Dec-2-enoyl-CoA. Decanoyl-CoA + FAD <=> trans-Dec-2-enoyl-CoA + FADH2 (R04754, EC 1.3.8.7, 1.3.99.-). Catalysed by acyl-CoA dehydrogenase: AOT82_276, AOT82_723; acyl-CoA dehydrogenase: AOT82_2252.
14) trans-Dec-2-enoyl-CoA <=> (S)-Hydroxydecanoyl-CoA. (S)-Hydroxydecanoyl-CoA <=> trans-Dec-2-enoyl-CoA + H2O (R04744, EC 4.2.1.17). Catalysed by enoyl-CoA hydratase: AOT82_348; 3-hydroxyacyl-CoA dehydrogenase / enoyl-CoA hydratase / 3-hydroxybutyryl-CoA epimerase: AOT82_721; 3-hydroxyacyl-CoA dehydrogenase / enoyl-CoA hydratase / 3-hydroxybutyryl-CoA epimerase / enoyl-CoA isomerase: AOT82_2140.
15) (S)-Hydroxydecanoyl-CoA <=> 3-Oxodecanoyl-CoA. Reaction R04743. No gene is listed for this step.
16) 3-Oxodecanoyl-CoA <=> Octanoyl-CoA + Acetyl-CoA. Octanoyl-CoA + Acetyl-CoA <=> CoA + 3-Oxodecanoyl-CoA (R03778, EC 2.3.1.16). Catalysed by acetyl-CoA acyltransferase: AOT82_2141.
17) Octanoyl-CoA <=> trans-Oct-2-enoyl-CoA. Octanoyl-CoA + FAD <=> trans-Oct-2-enoyl-CoA + FADH2 (R03777, EC 1.3.8.7, 1.3.99.-). Catalysed by acyl-CoA dehydrogenase: AOT82_276, AOT82_723; acyl-CoA dehydrogenase: AOT82_2252.
18) trans-Oct-2-enoyl-CoA <=> (S)-3-Hydroxyoctanoyl-CoA. (S)-3-Hydroxyoctanoyl-CoA <=> trans-Oct-2-enoyl-CoA + H2O (R04746, EC 4.2.1.17). Catalysed by enoyl-CoA hydratase: AOT82_348; 3-hydroxyacyl-CoA dehydrogenase / enoyl-CoA hydratase / 3-hydroxybutyryl-CoA epimerase: AOT82_721; 3-hydroxyacyl-CoA dehydrogenase / enoyl-CoA hydratase / 3-hydroxybutyryl-CoA epimerase / enoyl-CoA isomerase: AOT82_2140.
19) (S)-3-Hydroxyoctanoyl-CoA <=> 3-Oxooctanoyl-CoA. (S)-3-Hydroxyoctanoyl-CoA + NAD+ <=> 3-Oxooctanoyl-CoA + NADH + H+ (R04745, EC 1.1.1.35). Catalysed by 3-hydroxyacyl-CoA dehydrogenase / enoyl-CoA hydratase / 3-hydroxybutyryl-CoA epimerase: AOT82_721; 3-hydroxyacyl-CoA dehydrogenase / enoyl-CoA hydratase / 3-hydroxybutyryl-CoA epimerase / enoyl-CoA isomerase: AOT82_2140.
20) 3-Oxooctanoyl-CoA <=> Hexanoyl-CoA + Acetyl-CoA. Hexanoyl-CoA + Acetyl-CoA <=> CoA + 3-Oxooctanoyl-CoA (R04747, EC 2.3.1.16). Catalysed by acetyl-CoA acyltransferase: AOT82_2141.
21) Hexanoyl-CoA <=> trans-Hex-2-enoyl-CoA. Hexanoyl-CoA + FAD <=> trans-Hex-2-enoyl-CoA + FADH2 (R04751, EC 1.3.8.7, 1.3.99.-). Catalysed by acyl-CoA dehydrogenase: AOT82_276, AOT82_723; acyl-CoA dehydrogenase: AOT82_2252.
22) trans-Hex-2-enoyl-CoA <=> (S)-Hydroxyhexanoyl-CoA. (S)-Hydroxyhexanoyl-CoA <=> trans-Hex-2-enoyl-CoA + H2O (R04749, EC 4.2.1.17). Catalysed by enoyl-CoA hydratase: AOT82_348; 3-hydroxyacyl-CoA dehydrogenase / enoyl-CoA hydratase / 3-hydroxybutyryl-CoA epimerase: AOT82_721; 3-hydroxyacyl-CoA dehydrogenase / enoyl-CoA hydratase / 3-hydroxybutyryl-CoA epimerase / enoyl-CoA isomerase: AOT82_2140.
23) (S)-Hydroxyhexanoyl-CoA <=> 3-Oxohexanoyl-CoA. (S)-Hydroxyhexanoyl-CoA + NAD+ <=> 3-Oxohexanoyl-CoA + NADH + H+ (R04748, EC 1.1.1.35). Catalysed by 3-hydroxyacyl-CoA dehydrogenase / enoyl-CoA hydratase / 3-hydroxybutyryl-CoA epimerase: AOT82_721; 3-hydroxyacyl-CoA dehydrogenase / enoyl-CoA hydratase / 3-hydroxybutyryl-CoA epimerase / enoyl-CoA isomerase: AOT82_2140.
24) 3-Oxohexanoyl-CoA <=> Butanoyl-CoA + Acetyl-CoA. Acetyl-CoA + Butanoyl-CoA <=> CoA + 3-Oxohexanoyl-CoA (R01177, EC 2.3.1.16, 2.3.1.9). Catalysed by acetyl-CoA C-acetyltransferase: AOT82_133, AOT82_1483, AOT82_722; acetyl-CoA acyltransferase: AOT82_2141.
25) Butanoyl-CoA <=> Crotonoyl-CoA. Butanoyl-CoA + FAD <=> FADH2 + Crotonoyl-CoA (R01175, EC 1.3.8.7, 1.3.99.-). Catalysed by acyl-CoA dehydrogenase: AOT82_276, AOT82_723; acyl-CoA dehydrogenase: AOT82_2252.
26) Crotonoyl-CoA <=> (S)-3-Hydroxybutanoyl-CoA. (S)-3-Hydroxybutanoyl-CoA <=> Crotonoyl-CoA + H2O (R03026, EC 4.2.1.17). Catalysed by enoyl-CoA hydratase: AOT82_348; 3-hydroxyacyl-CoA dehydrogenase / enoyl-CoA hydratase / 3-hydroxybutyryl-CoA epimerase: AOT82_721; 3-hydroxyacyl-CoA dehydrogenase / enoyl-CoA hydratase / 3-hydroxybutyryl-CoA epimerase / enoyl-CoA isomerase: AOT82_2140.
27) (S)-3-Hydroxybutanoyl-CoA <=> Acetoacetyl-CoA. (S)-3-Hydroxybutanoyl-CoA + NAD+ <=> Acetoacetyl-CoA + NADH + H+ (R01975, EC 1.1.1.35). Catalysed by 3-hydroxyacyl-CoA dehydrogenase / enoyl-CoA hydratase / 3-hydroxybutyryl-CoA epimerase: AOT82_721; 3-hydroxyacyl-CoA dehydrogenase / enoyl-CoA hydratase / 3-hydroxybutyryl-CoA epimerase / enoyl-CoA isomerase: AOT82_2140.
28) Acetoacetyl-CoA <=> Acetyl-CoA. 2 Acetyl-CoA <=> CoA + Acetoacetyl-CoA (R00238, EC 2.3.1.16, 2.3.1.9). Catalysed by acetyl-CoA C-acetyltransferase: AOT82_133, AOT82_1483, AOT82_722; acetyl-CoA acyltransferase: AOT82_2141.

Citrate cycle (TCA cycle, Krebs cycle) (module M00009, complete in this genome):
1) Acetyl-CoA + Oxaloacetate <=> Citrate. Citrate + CoA <=> Acetyl-CoA + H2O + Oxaloacetate (R00351, EC 2.3.3.1, 2.3.3.5). Catalysed by citrate synthase: AOT82_1689; 2-methylcitrate synthase: AOT82_407.
2) Citrate <=> Isocitrate. Citrate <=> cis-Aconitate + H2O (R01325, EC 4.2.1.3). Catalysed by aconitate hydratase: AOT82_1937; aconitate hydratase 2 / 2-methylisocitrate dehydratase: AOT82_867. Then: Isocitrate <=> cis-Aconitate + H2O (R01900, EC 4.2.1.3). Catalysed by aconitate hydratase: AOT82_1937; aconitate hydratase 2 / 2-methylisocitrate dehydratase: AOT82_867. Alternatively: Citrate <=> Isocitrate (R01324, EC 4.2.1.3). Catalysed by aconitate hydratase: AOT82_1937; aconitate hydratase 2 / 2-methylisocitrate dehydratase: AOT82_867.
3) Isocitrate <=> 2-Oxoglutarate. Isocitrate + NADP+ <=> Oxalosuccinate + NADPH + H+ (R01899, EC 1.1.1.42). Catalysed by isocitrate dehydrogenase: AOT82_1444, AOT82_1445. Then: Oxalosuccinate <=> 2-Oxoglutarate + CO2 (R00268, EC 1.1.1.42). Catalysed by isocitrate dehydrogenase: AOT82_1444, AOT82_1445. Alternatively: Isocitrate + NADP+ <=> 2-Oxoglutarate + CO2 + NADPH + H+ (R00267, EC 1.1.1.42). Catalysed by isocitrate dehydrogenase: AOT82_1444, AOT82_1445.
4) 2-Oxoglutarate + Enzyme N6-(lipoyl)lysine => [Dihydrolipoyllysine-residue succinyltransferase] S-succinyldihydrolipoyllysine. 2-Oxoglutarate + Thiamin diphosphate <=> 3-Carboxy-1-hydroxypropyl-ThPP + CO2 (R00621, EC 1.2.4.2). Catalysed by 2-oxoglutarate dehydrogenase E1 component: AOT82_1684. Then: 3-Carboxy-1-hydroxypropyl-ThPP + Enzyme N6-(lipoyl)lysine <=> [Dihydrolipoyllysine-residue succinyltransferase] S-succinyldihydrolipoyllysine + Thiamin diphosphate (R03316, EC 1.2.4.2). Catalysed by 2-oxoglutarate dehydrogenase E1 component: AOT82_1684. Alternatively: 2-Oxoglutarate + Enzyme N6-(lipoyl)lysine <=> [Dihydrolipoyllysine-residue succinyltransferase] S-succinyldihydrolipoyllysine + CO2 (R01700, EC 1.2.4.2). Catalysed by 2-oxoglutarate dehydrogenase E1 component: AOT82_1684.
5) [Dihydrolipoyllysine-residue succinyltransferase] S-succinyldihydrolipoyllysine => Succinyl-CoA + Enzyme N6-(dihydrolipoyl)lysine. Succinyl-CoA + Enzyme N6-(dihydrolipoyl)lysine <=> CoA + [Dihydrolipoyllysine-residue succinyltransferase] S-succinyldihydrolipoyllysine (R02570, EC 2.3.1.61). Catalysed by 2-oxoglutarate dehydrogenase E2 component (dihydrolipoamide succinyltransferase): AOT82_1683.
6) Enzyme N6-(dihydrolipoyl)lysine <=> Enzyme N6-(lipoyl)lysine. Enzyme N6-(dihydrolipoyl)lysine + NAD+ <=> Enzyme N6-(lipoyl)lysine + NADH + H+ (R07618, EC 1.8.1.4). Catalysed by dihydrolipoyl dehydrogenase: AOT82_1681, AOT82_847.
7) Succinyl-CoA <=> Succinate. ATP + Succinate + CoA <=> ADP + Orthophosphate + Succinyl-CoA (R00405, EC 6.2.1.5). Catalysed by succinyl-CoA synthetase alpha subunit: AOT82_1679; succinyl-CoA synthetase beta subunit: AOT82_1680.
8) Succinate <=> Fumarate. Quinone + Succinate <=> Hydroquinone + Fumarate (R02164, EC 1.3.5.1). Catalysed by succinate dehydrogenase flavoprotein subunit: AOT82_1686; succinate dehydrogenase iron-sulfur subunit: AOT82_1685; succinate dehydrogenase cytochrome b subunit: AOT82_1688; succinate dehydrogenase membrane anchor subunit: AOT82_1687.
9) Fumarate <=> (S)-Malate. (S)-Malate <=> Fumarate + H2O (R01082, EC 4.2.1.2). Catalysed by fumarate hydratase, class II: AOT82_1166.
10) (S)-Malate <=> Oxaloacetate. (S)-Malate + NAD+ <=> Oxaloacetate + NADH + H+ (R00342, EC 1.1.1.37). Catalysed by malate dehydrogenase: AOT82_2344.

Valine/isoleucine biosynthesis, pyruvate => valine / 2-oxobutanoate => isoleucine (module M00019, complete in this genome):
1) Pyruvate <=> (S)-2-Acetolactate. (S)-2-Acetolactate + CO2 <=> 2 Pyruvate (R00226, EC 2.2.1.6). Catalysed by acetolactate synthase I/II/III large subunit: AOT82_2487; acetolactate synthase I/III small subunit: AOT82_2488.
2) (S)-2-Acetolactate <=> 3-Hydroxy-3-methyl-2-oxobutanoic acid (R05071, EC 1.1.1.86). Catalysed by ketol-acid reductoisomerase: AOT82_2489.
3) 3-Hydroxy-3-methyl-2-oxobutanoic acid => (R)-2,3-Dihydroxy-3-methylbutanoate. (R)-2,3-Dihydroxy-3-methylbutanoate + NADP+ <=> 3-Hydroxy-3-methyl-2-oxobutanoic acid + NADPH + H+ (R04440, EC 1.1.1.86). Catalysed by ketol-acid reductoisomerase: AOT82_2489.
  Alternative to steps 2-3: (S)-2-Acetolactate => (R)-2,3-Dihydroxy-3-methylbutanoate. (R)-2,3-Dihydroxy-3-methylbutanoate + NADP+ <=> (S)-2-Acetolactate + NADPH + H+ (R04439, EC 1.1.1.86). Catalysed by ketol-acid reductoisomerase: AOT82_2489.
4) (R)-2,3-Dihydroxy-3-methylbutanoate <=> 3-Methyl-2-oxobutanoic acid. (R)-2,3-Dihydroxy-3-methylbutanoate <=> 3-Methyl-2-oxobutanoic acid + H2O (R04441, EC 4.2.1.9). Catalysed by dihydroxy-acid dehydratase: AOT82_141.
5) 3-Methyl-2-oxobutanoic acid <=> L-Valine. L-Valine + 2-Oxoglutarate <=> 3-Methyl-2-oxobutanoic acid + L-Glutamate (R01214, EC 2.6.1.42). Catalysed by branched-chain amino acid aminotransferase: AOT82_258.
6) New starting compound: 2-Oxobutanoate <=> (S)-2-Aceto-2-hydroxybutanoate. Pyruvate + 2-Oxobutanoate <=> (S)-2-Aceto-2-hydroxybutanoate + CO2 (R08648, EC 2.2.1.6). Catalysed by acetolactate synthase I/II/III large subunit: AOT82_2487; acetolactate synthase I/III small subunit: AOT82_2488.
7) (S)-2-Aceto-2-hydroxybutanoate <=> (R)-3-Hydroxy-3-methyl-2-oxopentanoate (R05069, EC 1.1.1.86). Catalysed by ketol-acid reductoisomerase: AOT82_2489.
8) (R)-3-Hydroxy-3-methyl-2-oxopentanoate => (R)-2,3-Dihydroxy-3-methylpentanoate. (R)-2,3-Dihydroxy-3-methylpentanoate + NADP+ <=> (R)-3-Hydroxy-3-methyl-2-oxopentanoate + NADPH + H+ (R05068, EC 1.1.1.86). Catalysed by ketol-acid reductoisomerase: AOT82_2489.
9) (R)-2,3-Dihydroxy-3-methylpentanoate <=> (S)-3-Methyl-2-oxopentanoic acid. (R)-2,3-Dihydroxy-3-methylpentanoate <=> (S)-3-Methyl-2-oxopentanoic acid + H2O (R05070, EC 4.2.1.9). Catalysed by dihydroxy-acid dehydratase: AOT82_141.
10) (S)-3-Methyl-2-oxopentanoic acid <=> L-Isoleucine. L-Isoleucine + 2-Oxoglutarate <=> (S)-3-Methyl-2-oxopentanoic acid + L-Glutamate (R02199, EC 2.6.1.42). Catalysed by branched-chain amino acid aminotransferase: AOT82_258.

De novo purine biosynthesis, PRPP + glutamine => IMP (module M00048, complete in this genome):
1) 5-Phospho-alpha-D-ribose 1-diphosphate + L-Glutamine <=> 5-Phosphoribosylamine. 5-Phosphoribosylamine + Diphosphate + L-Glutamate <=> L-Glutamine + 5-Phospho-alpha-D-ribose 1-diphosphate + H2O (R01072, EC 2.4.2.14). Catalysed by amidophosphoribosyltransferase: AOT82_170.
2) 5-Phosphoribosylamine <=> 5'-Phosphoribosylglycinamide. ATP + 5-Phosphoribosylamine + Glycine <=> ADP + Orthophosphate + 5'-Phosphoribosylglycinamide (R04144, EC 6.3.4.13). Catalysed by phosphoribosylamine---glycine ligase: AOT82_453.
3) 5'-Phosphoribosylglycinamide <=> 5'-Phosphoribosyl-N-formylglycinamide. 10-Formyltetrahydrofolate + 5'-Phosphoribosylglycinamide <=> Tetrahydrofolate + 5'-Phosphoribosyl-N-formylglycinamide (R04325, EC 2.1.2.2). Catalysed by phosphoribosylglycinamide formyltransferase 1: AOT82_1104, AOT82_1129.
4) 5'-Phosphoribosyl-N-formylglycinamide <=> 2-(Formamido)-N1-(5'-phosphoribosyl)acetamidine. ATP + 5'-Phosphoribosyl-N-formylglycinamide + L-Glutamine + H2O <=> ADP + Orthophosphate + 2-(Formamido)-N1-(5'-phosphoribosyl)acetamidine + L-Glutamate (R04463, EC 6.3.5.3). Catalysed by phosphoribosylformylglycinamidine synthase: AOT82_1568.
5) 2-(Formamido)-N1-(5'-phosphoribosyl)acetamidine <=> Aminoimidazole ribotide. ATP + 2-(Formamido)-N1-(5'-phosphoribosyl)acetamidine <=> ADP + Orthophosphate + Aminoimidazole ribotide (R04208, EC 6.3.3.1). Catalysed by phosphoribosylformylglycinamidine cyclo-ligase: AOT82_1128.
6) Aminoimidazole ribotide <=> 5-Carboxyamino-1-(5-phospho-D-ribosyl)imidazole. ATP + Aminoimidazole ribotide + HCO3- <=> ADP + Orthophosphate + 5-Carboxyamino-1-(5-phospho-D-ribosyl)imidazole (R07404, EC 6.3.4.18). Catalysed by 5-(carboxyamino)imidazole ribonucleotide synthase: AOT82_1458.
7) 5-Carboxyamino-1-(5-phospho-D-ribosyl)imidazole <=> 1-(5-Phospho-D-ribosyl)-5-amino-4-imidazolecarboxylate (R07405, EC 5.4.99.18). Catalysed by 5-(carboxyamino)imidazole ribonucleotide mutase: AOT82_1457.
8) 1-(5-Phospho-D-ribosyl)-5-amino-4-imidazolecarboxylate <=> 1-(5'-Phosphoribosyl)-5-amino-4-(N-succinocarboxamide)-imidazole. ATP + 1-(5-Phospho-D-ribosyl)-5-amino-4-imidazolecarboxylate + L-Aspartate <=> ADP + Orthophosphate + 1-(5'-Phosphoribosyl)-5-amino-4-(N-succinocarboxamide)-imidazole (R04591, EC 6.3.2.6). Catalysed by phosphoribosylaminoimidazole-succinocarboxamide synthase: AOT82_1626.
9) 1-(5'-Phosphoribosyl)-5-amino-4-(N-succinocarboxamide)-imidazole <=> 1-(5'-Phosphoribosyl)-5-amino-4-imidazolecarboxamide. 1-(5'-Phosphoribosyl)-5-amino-4-(N-succinocarboxamide)-imidazole <=> Fumarate + 1-(5'-Phosphoribosyl)-5-amino-4-imidazolecarboxamide (R04559, EC 4.3.2.2). Catalysed by adenylosuccinate lyase: AOT82_226.
10) 1-(5'-Phosphoribosyl)-5-amino-4-imidazolecarboxamide <=> 1-(5'-Phosphoribosyl)-5-formamido-4-imidazolecarboxamide. 10-Formyltetrahydrofolate + 1-(5'-Phosphoribosyl)-5-amino-4-imidazolecarboxamide <=> Tetrahydrofolate + 1-(5'-Phosphoribosyl)-5-formamido-4-imidazolecarboxamide (R04560, EC 2.1.2.3). Catalysed by phosphoribosylaminoimidazolecarboxamide formyltransferase / IMP cyclohydrolase: AOT82_2764.
11) 1-(5'-Phosphoribosyl)-5-formamido-4-imidazolecarboxamide <=> IMP. IMP + H2O <=> 1-(5'-Phosphoribosyl)-5-formamido-4-imidazolecarboxamide (R01127, EC 3.5.4.10). Catalysed by phosphoribosylaminoimidazolecarboxamide formyltransferase / IMP cyclohydrolase: AOT82_2764.

Lysine biosynthesis, succinyl-DAP pathway, aspartate => lysine (module M00016, complete in this genome):
1) L-Aspartate <=> 4-Phospho-L-aspartate. ATP + L-Aspartate <=> ADP + 4-Phospho-L-aspartate (R00480, EC 2.7.2.4). Catalysed by aspartate kinase: AOT82_2778.
2) 4-Phospho-L-aspartate <=> L-Aspartate 4-semialdehyde. L-Aspartate 4-semialdehyde + Orthophosphate + NADP+ <=> 4-Phospho-L-aspartate + NADPH + H+ (R02291, EC 1.2.1.11). Catalysed by aspartate-semialdehyde dehydrogenase: AOT82_2710.
3) L-Aspartate 4-semialdehyde <=> (2S,4S)-4-Hydroxy-2,3,4,5-tetrahydrodipicolinate. L-Aspartate 4-semialdehyde + Pyruvate <=> (2S,4S)-4-Hydroxy-2,3,4,5-tetrahydrodipicolinate + H2O (R10147, EC 4.3.3.7). Catalysed by 4-hydroxy-tetrahydrodipicolinate synthase: AOT82_1628.
